Biosynthesis of nucleotide sugars - Aeoliella fuhlenseeensis SH292
KEGG pathway aek01250
Organism: Aeoliella fuhlenseeensis SH292
Derived from the reference map by orthology, which does not show that the pathway is active here.
Only part of this genome's gene assignments is listed here.
Class: Pathway map

## Reactions
  UDP-glucose <=> UDP-alpha-D-galactose (R00291, EC 5.1.3.2). Catalysed by UDP-glucose 4-epimerase: galE (SH292x_001402).
